Glycerolipid metabolism in Gardnerella vaginalis
Subsystem of 2702.457 (emmamglass/bacterialvaginosis_interactions), a genome-scale metabolic model of Gardnerella vaginalis. It holds 4 reactions and 5 genes.
The model file names no subsystems; reactions are grouped by the subsystem or pathway that their identifiers have in BiGG, VMH, KEGG or MetaCyc, so a group may be only a fragment of its pathway.
Gene identifiers with a prefix, such as gva:HMPREF0424_0678, appear to be sequence matches in KEGG and can belong to other species.

1. Sn-Glycerol-3-Phosphate Phosphohydrolase (rxn00610_c), EC 3.1.3.21
   Glycerol-3-phosphate + H2O → Glycerol + Phosphate  (cytosol)
   Genes: gva:HMPREF0424_0678 or gom:D7316_01316

2. Phosphatidylglycerol:Membrane-Derived-Oligosaccharide-D-Glucose Glycerophosphotransferase (rxn06850_c), EC 2.7.8.20
   Diglucosyl-diacylglycerol + Phosphatidylglycerol ⇌ Glycerophosphoglycoglycerolipid + 1,2-Diacyl-sn-glycerol  (cytosol)
   Genes: ctc:CTC_01943

3. ATP:1,2-diacylglycerol 3-phosphotransferase (rxn06139_c), EC 2.7.1.107
   1,2-Diacyl-sn-glycerol + ATP ⇌ 1,2-diacyl-sn-glycerol 3-phosphate + ADP + H+  (cytosol)
   Genes: apr:Apre_0330

4. Acyl-Coa:1,2-Diacyl-Sn-Glycerol O-Acyltransferase (rxn06145_c), EC 2.3.1.20
   Triglyceride + CoA ⇌ Acyl-CoA + 1,2-Diacyl-sn-glycerol  (cytosol)
   Genes: ccn:H924_12100

Genes: gva:HMPREF0424_0678, gom:D7316_01316, apr:Apre_0330, ctc:CTC_01943, ccn:H924_12100